One subsystem of Leaf187 (apachecolab/GEM-Generation-Pipeline), a genome-scale metabolic model of an organism or community that the file does not name: 8 reactions and 9 genes.

1. Dephospho-CoA kinase, EC 2.7.1.24
   ATP + Dephospho-CoA => ADP + CoA + H+  (cytosol)
   Genes: WP_023467904.1 or WP_023469026.1
   Rhea 18245, 18246; KEGG R00130; MetaNetX MNXR190944

2. Dephospho-CoA kinase
   ATP + Dephospho-CoA => ADP + CoA + H+  (cytosol)
   Genes: WP_023469026.1
   KEGG R00130; MetaNetX MNXR190944

3. 3-methyl-2-oxobutanoate hydroxymethyltransferase, EC 2.1.2.11
   3-Methyl-2-oxobutanoate + H_2O + 5,10-Methylenetetrahydrofolate => 2-Dehydropantoate + 5,6,7,8-Tetrahydrofolate  (cytosol)
   Genes: WP_023468623.1
   Rhea 11824, 11825; KEGG R01226; MetaNetX MNXR188445

4. 2-dehydropantoate 2-reductase, EC 1.1.1.169
   2-Dehydropantoate + H+ + NADPH => NADP+ + (R)-Pantoate  (cytosol)
   Genes: WP_055967385.1 or WP_055968669.1 or WP_055969729.1
   Rhea 16233, 16234; KEGG R02472; MetaNetX MNXR97779

5. Pantothenate synthase, EC 6.3.2.1
   Beta-Alanine + ATP + (R)-Pantoate => AMP + H+ + (R)-Pantothenate + Diphosphate  (cytosol)
   Genes: WP_023468622.1
   Rhea 10912, 10913; KEGG R02473; MetaNetX MNXR102345

6. Pantothenate kinase, EC 2.7.1.33
   ATP + (R)-Pantothenate => D-4'-Phosphopantothenate + ADP + H+  (cytosol)
   Genes: WP_035399500.1
   Rhea 16373, 16374; KEGG R03018; MetaNetX MNXR103050

7. Phosphopantothenate-cysteine ligase, EC 6.3.2.5
   D-4'-Phosphopantothenate + CTP + L-Cysteine => N-((R)-4-Phosphopantothenoyl)-L-cysteine + CDP + H+ + Phosphate  (cytosol)
   Genes: WP_023468769.1
   MetaNetX MNXR188694

8. Phosphopantothenoylcysteine decarboxylase, EC 4.1.1.36
   N-((R)-4-Phosphopantothenoyl)-L-cysteine + H+ => CO_2 + Pantetheine 4'-phosphate  (cytosol)
   Genes: WP_023468769.1
   Rhea 16793, 16794; KEGG R03269; MetaNetX MNXR103098

Genes: WP_023467904.1, WP_023469026.1, WP_055967385.1, WP_055968669.1, WP_055969729.1, WP_023468623.1, WP_023468622.1, WP_035399500.1, WP_023468769.1

Subsystem: CoA synthesis